# Cardiolipin Biosynthesis CL(18:0/18:2(9Z,12Z)/16:0/18:2(9Z,12Z)) (SMP0290028)

Organism: Mus musculus
Category: Metabolite Pathway / Metabolic

## Description
Cardiolipin (CL) is an important component of the inner mitochondrial membrane where it constitutes about 20% of the total lipid composition. It is essential for the optimal function of numerous enzymes that are involved in mitochondrial energy metabolism (Wikipedia). Cardiolipin biosynthesis occurs mainly in the mitochondria, but there also exists an alternative synthesis route for CDP-diacylglycerol that takes place in the endoplasmic reticulum. This second route may supplement this pathway. All membrane-localized enzymes are coloured dark green in the image. First, dihydroxyacetone phosphate (or glycerone phosphate) from glycolysis is used by the cytosolic enzyme glycerol-3-phosphate dehydrogenase [NAD(+)] to synthesize sn-glycerol 3-phosphate. Second, the mitochondrial outer membrane enzyme glycerol-3-phosphate acyltransferase esterifies an acyl-group to the sn-1 position of sn-glycerol 3-phosphate to form 1-acyl-sn-glycerol 3-phosphate (lysophosphatidic acid or LPA). Third, the enzyme 1-acyl-sn-glycerol-3-phosphate acyltransferase converts LPA into phosphatidic acid (PA or 1,2-diacyl-sn-glycerol 3-phosphate) by esterifying an acyl-group to the sn-2 position of the glycerol backbone. PA is then transferred to the inner mitochondrial membrane to continue cardiolipin synthesis. Fourth, magnesium-dependent phosphatidate cytidylyltransferase catalyzes the conversion of PA into CDP-diacylglycerol. Fifth, CDP-diacylglycerol--glycerol-3-phosphate 3-phosphatidyltransferase synthesizes phosphatidylglycerophosphate (PGP). Sixth, phosphatidylglycerophosphatase and protein-tyrosine phosphatase dephosphorylates PGP to form phosphatidylglycerol (PG). Last, cardiolipin synthase catalyzes the synthesis of cardiolipin by transferring a phosphatidyl group from a second CDP-diacylglycerol to PG. It requires a divalent metal cation cofactor.

## Reactions among these elements
1. Dihydroxyacetone phosphate + NADH => Glycerol 3-phosphate + NAD; enzyme: Glycerol-3-phosphate dehydrogenase [NAD(+)], cytoplasmic (Gpd1)
2. LysoPA(18:0/0:0) + Linoleoyl-CoA => PA(18:0/18:2(9Z,12Z)) + Coenzyme A; enzyme: 1-Acyl-sn-glycerol-3-phosphate acyltransferase epsilon (Agpat5)
3. Cytidine triphosphate + PA(18:0/18:2(9Z,12Z)) => Pyrophosphate + CDP-DG(18:0/18:2(9Z,12Z)); enzyme: Phosphatidate cytidylyltransferase 2 (Cds2)
4. CDP-DG(18:0/18:2(9Z,12Z)) + Glycerol 3-phosphate => PGP(18:0/18:2(9Z,12Z)) + Cytidine monophosphate; enzyme: CDP-diacylglycerol--glycerol-3-phosphate 3-phosphatidyltransferase, mitochondrial (Pgs1)

## Proteins
Glycerol-3-phosphate dehydrogenase [NAD(+)], cytoplasmic (Gpd1, P13707); Glycerol-3-phosphate dehydrogenase [NAD(+)], cytoplasmic (Gpd1, Q5DTS5); 1-Acyl-sn-glycerol-3-phosphate acyltransferase epsilon (Agpat5, Q9D1E8); 1-acyl-sn-glycerol-3-phosphate acyltransferase epsilon (Agpat5, Q8CGN6); Phosphatidate cytidylyltransferase 2 (Cds2, Q99L43); Phosphatidate cytidylyltransferase 2 (Cds2, Q6NSU1); CDP-diacylglycerol--glycerol-3-phosphate 3-phosphatidyltransferase, mitochondrial (Pgs1, Q8BHF7); CDP-diacylglycerol--glycerol-3-phosphate 3-phosphatidyltransferase, mitochondrial (Pgs1, Q8R4R7); Phosphatidylglycerophosphatase and protein-tyrosine phosphatase 1 (Ptpmt1, Q66GT5); Phosphatidylglycerophosphatase and protein-tyrosine phosphatase 1 (Ptpmt1, Q9D622); Glycerol-3-phosphate acyltransferase; Cardiolipin synthase

## Genes in the diagram
Gpam, Crls1

## Metabolites
CDP-DG(16:0/18:2(9Z,12Z)); CDP-DG(18:0/18:2(9Z,12Z)); Coenzyme A; Cytidine monophosphate; Cytidine triphosphate; Dihydroxyacetone phosphate; Glycerol 3-phosphate; Heptadecanoyl-CoA; Hydrogen Ion; Linoleoyl-CoA; LysoPA(18:0/0:0); NAD; NADH; PA(18:0/18:2(9Z,12Z)); PG(16:0/16:0); PGP(18:0/18:2(9Z,12Z)); Phosphate; Pyrophosphate; Water

## References
PMID 3027100, PMID 3755721, PMID 3015943, PMID 1721057, PMID 16682971, PMID 16141072